putrescine degradation V in an organism or community that the file does not name
Subsystem of GCA_003269275.1 (dienerlab/2026_strain_course), a genome-scale metabolic model of an organism or community that the file does not name. It holds 4 reactions and 2 genes.

1. 3-aminopropanal:NAD+ oxidoreductase, EC 1.2.1.3
   2 H+ + NADH + beta-Alanine ⇌ H2O + NAD + 3-Aminopropanal  (cytosol)
   Genes: QLTS01000010_1_41

2. 1-pyrroline dehydrogenase, EC 1.2.1.19
   2 H2O + NAD + 1-Pyrroline → 2 H+ + NADH + GABA  (cytosol)
   Genes: QLTS01000010_1_41

3. putrescine:pyruvate aminotransferase, EC 2.6.1.113
   Pyruvate + Putrescine ⇌ L-Alanine + 4-Aminobutanal  (cytosol)
   Genes: QLTS01000006_1_109

4. 4-aminobutanal:NAD+ 1-oxidoreductase, EC 1.2.1.3
   H2O + NAD + 4-Aminobutanal → 2 H+ + NADH + GABA  (cytosol)
   Genes: QLTS01000010_1_41

Genes: QLTS01000010_1_41, QLTS01000006_1_109